One subsystem of Path2Models BMID000000141193, a genome-scale metabolic model of Capnocytophaga ochracea (strain ATCC 27872 / DSM 7271 / JCM 12966 / VPI 2845): 1 reaction and 2 genes.
The model assigns no subsystems; reactions are grouped by the KEGG pathway of their KEGG reaction, so a group may be only a fragment of its pathway. Arrows are two-way because the pipeline did not curate directions.

1. sedoheptulose-7-phosphate:D-glyceraldehyde-3-phosphate glycolaldehydetransferase, EC 2.2.1.-, 2.2.1.1
   sedoheptulose 7-phosphate(2-) + 1-deoxy-1-imino-D-erythrose 4-phosphate <-> 3-amino-3-deoxy-D-fructose 6-phosphate + D-ribose 5-phosphate  (intracellular)
   Genes: COCH_RS07945 or COCH_RS10215

Genes: COCH_RS07945, COCH_RS10215

Subsystem: Biosynthesis of ansamycins